Path2Models BMID000000140716: Toluene degradation
Organism: Synechocystis sp. PCC 6803 substr. PCC-N
2 reactions and 1 gene.
The model assigns no subsystems; reactions are grouped by the KEGG pathway of their KEGG reaction, so a group may be only a fragment of its pathway. Arrows are two-way because the pipeline did not curate directions.

1. dienelactone hydrolase (MNXR58015_i), EC 3.1.1.45
   H2O + 3-Chloro-2-methyldienelactone <-> H(+) + 3-chloro-2-methyl-maleylacetate  (intracellular)
   Genes: SYNPCCN_0614

2. dienelactone hydrolase (MNXR10797_i), EC 3.1.1.-, 3.1.1.45
   H2O + 2-chloro-5-methyl-dienelactone <-> H(+) + 2-chloro-5-methyl-maleylacetate  (intracellular)
   Genes: SYNPCCN_0614